Pathway: Nucleotide metabolism - Flavobacterium pectinovorum
KEGG pathway fpec01232
Organism: Flavobacterium pectinovorum (Prokaryotes > Bacteria > Bacteroidota > Flavobacterium)
Derived from the reference map by orthology, which does not show that the pathway is active here.
Class: Pathway map

Deoxyribonucleotide biosynthesis, ADP/GDP/CDP/UDP => dATP/dGTP/dCTP/dUTP (module M00053, complete in this genome):
(1) ADP => dADP. dADP + Thioredoxin disulfide + H2O <=> Thioredoxin + ADP (R02017, EC 1.17.4.1). Catalysed by ribonucleoside-diphosphate reductase alpha chain: Q1W71_03100, Q1W71_14940; ribonucleoside-diphosphate reductase beta chain: Q1W71_03095, Q1W71_14945.
(2) dADP <=> dATP. ATP + dADP <=> ADP + dATP (R01137, EC 2.7.4.6). Catalysed by nucleoside-diphosphate kinase: Q1W71_10975.
(3) New starting compound: GDP => dGDP. dGDP + Thioredoxin disulfide + H2O <=> GDP + Thioredoxin (R02019, EC 1.17.4.1). Catalysed by ribonucleoside-diphosphate reductase alpha chain: Q1W71_03100, Q1W71_14940; ribonucleoside-diphosphate reductase beta chain: Q1W71_03095, Q1W71_14945.
(4) dGDP <=> dGTP. ATP + dGDP <=> ADP + dGTP (R01857, EC 2.7.4.6). Catalysed by nucleoside-diphosphate kinase: Q1W71_10975.
(5) New starting compound: CDP => dCDP. dCDP + Thioredoxin disulfide + H2O <=> Thioredoxin + CDP (R02024, EC 1.17.4.1). Catalysed by ribonucleoside-diphosphate reductase alpha chain: Q1W71_03100, Q1W71_14940; ribonucleoside-diphosphate reductase beta chain: Q1W71_03095, Q1W71_14945.
(6) dCDP <=> dCTP. ATP + dCDP <=> ADP + dCTP (R02326, EC 2.7.4.6). Catalysed by nucleoside-diphosphate kinase: Q1W71_10975.
(7) New starting compound: UDP <=> dUDP. dUDP + Thioredoxin disulfide + H2O <=> Thioredoxin + UDP (R02018, EC 1.17.4.1). Catalysed by ribonucleoside-diphosphate reductase alpha chain: Q1W71_03100, Q1W71_14940; ribonucleoside-diphosphate reductase beta chain: Q1W71_03095, Q1W71_14945.
(8) dUDP <=> dUTP. ATP + dUDP <=> ADP + dUTP (R02331, EC 2.7.4.6). Catalysed by nucleoside-diphosphate kinase: Q1W71_10975.

Guanine ribonucleotide biosynthesis, IMP => GDP,GTP (module M00050, complete in this genome):
(1) IMP => Xanthosine 5'-phosphate. IMP + NAD+ + H2O <=> Xanthosine 5'-phosphate + NADH + H+ (R01130, EC 1.1.1.205). Catalysed by IMP dehydrogenase: guaB (Q1W71_24045).
(2) Xanthosine 5'-phosphate => GMP. ATP + Xanthosine 5'-phosphate + Ammonia <=> AMP + Diphosphate + GMP (R01230, EC 6.3.5.2). Catalysed by GMP synthase (glutamine-hydrolysing): guaA (Q1W71_24790). Alternatively: ATP + Xanthosine 5'-phosphate + L-Glutamine + H2O <=> AMP + Diphosphate + GMP + L-Glutamate (R01231, EC 6.3.5.2). Catalysed by GMP synthase (glutamine-hydrolysing): guaA.
(3) GMP <=> GDP. ATP + GMP <=> ADP + GDP (R00332, EC 2.7.4.8). Catalysed by guanylate kinase: gmk (Q1W71_16060).
(4) GDP <=> GTP. ATP + GDP <=> ADP + GTP (R00330, EC 2.7.4.6). Catalysed by nucleoside-diphosphate kinase: Q1W71_10975.

Pyrimidine ribonucleotide biosynthesis, UMP => UDP/UTP,CDP/CTP (module M00052, complete in this genome):
(1) UMP <=> UDP. ATP + UMP <=> ADP + UDP (R00158, EC 2.7.4.22). Catalysed by uridylate kinase: pyrH (Q1W71_15245).
(2) UDP <=> UTP. ATP + UDP <=> ADP + UTP (R00156, EC 2.7.4.6). Catalysed by nucleoside-diphosphate kinase: Q1W71_10975.
(3) UTP => CTP. ATP + UTP + Ammonia <=> ADP + Orthophosphate + CTP (R00571, EC 6.3.4.2). Catalysed by CTP synthase: Q1W71_24820. Alternatively: ATP + UTP + L-Glutamine + H2O <=> ADP + Orthophosphate + CTP + L-Glutamate (R00573, EC 6.3.4.2). Catalysed by CTP synthase: Q1W71_24820.
(4) CTP <=> CDP. ATP + CDP <=> ADP + CTP (R00570, EC 2.7.4.6). Catalysed by nucleoside-diphosphate kinase: Q1W71_10975.

Adenine ribonucleotide biosynthesis, IMP => ADP,ATP (module M00049, complete in this genome):
(1) IMP => N6-(1,2-Dicarboxyethyl)-AMP. GTP + IMP + L-Aspartate <=> GDP + Orthophosphate + N6-(1,2-Dicarboxyethyl)-AMP (R01135, EC 6.3.4.4). Catalysed by adenylosuccinate synthase: Q1W71_16110, Q1W71_24065.
(2) N6-(1,2-Dicarboxyethyl)-AMP => AMP. N6-(1,2-Dicarboxyethyl)-AMP <=> Fumarate + AMP (R01083, EC 4.3.2.2). Catalysed by adenylosuccinate lyase: purB (Q1W71_11245).
(3) AMP <=> ADP. ATP + AMP <=> 2 ADP (R00127, EC 2.7.4.3). Catalysed by adenylate kinase: Q1W71_14000.
(4) ADP <=> ATP. ATP + NDP <=> ADP + Nucleoside triphosphate (R00331, EC 2.7.4.6). Catalysed by nucleoside-diphosphate kinase: Q1W71_10975.

Pyrimidine deoxyribonucleotide biosynthesis, UDP => dTTP (module M00938, partly present):
(1) UDP <=> dUDP. Reaction R02018 (Q1W71_03100, Q1W71_14940, Q1W71_03095, Q1W71_14945), as in step 7 of module M00053.
(2) dUDP <=> dUTP. Reaction R02331 (Q1W71_10975), as in step 8 of module M00053.
(3) dUTP => dUMP. dUTP + H2O <=> dUMP + Diphosphate (R02100, EC 3.6.1.23). Catalysed by dUTP diphosphatase: dut (Q1W71_17540).
(4) dUMP => dTMP. dUMP + 5,10-Methylenetetrahydrofolate <=> Dihydrofolate + dTMP (R02101, EC 2.1.1.45). Catalysed by thymidylate synthase: Q1W71_19605.
(5) dTMP => dTDP. Reaction R02094. No gene is listed for this step.
(6) dTDP <=> dTTP. ATP + dTDP <=> ADP + dTTP (R02093, EC 2.7.4.6). Catalysed by nucleoside-diphosphate kinase: Q1W71_10975.

Adenine ribonucleotide degradation, AMP => Urate (module M00958, partly present):
(1) AMP => IMP. Reaction R00181. No gene is listed for this step.
(2) IMP => Inosine. IMP + H2O <=> Inosine + Orthophosphate (R01126, EC 3.1.3.5). Catalysed by 5'-nucleotidase: Q1W71_01640; 5'/3'-nucleotidase: surE (Q1W71_19420).
(3) From the substrate of step 1: AMP => Adenosine. AMP + H2O <=> Adenosine + Orthophosphate (R00183, EC 3.1.3.5). Catalysed by 5'-nucleotidase: Q1W71_01640; 5'/3'-nucleotidase: surE.
(4) Adenosine => Inosine. Adenosine + H2O <=> Inosine + Ammonia (R01560, EC 3.5.4.4). Catalysed by adenosine deaminase: Q1W71_01525.
(5) Inosine <=> Hypoxanthine. Reaction R01863. No gene is listed for this step.
(6) Hypoxanthine => Xanthine. Hypoxanthine + NAD+ + H2O <=> Xanthine + NADH + H+ (R01768, EC 1.17.1.4). Catalysed by xanthine dehydrogenase YagR molybdenum-binding subunit: Q1W71_06480; xanthine dehydrogenase YagS FAD-binding subunit: Q1W71_06485; xanthine dehydrogenase YagT iron-sulfur-binding subunit: Q1W71_06490.
(7) Xanthine => Urate. Xanthine + NAD+ + H2O <=> Urate + NADH + H+ (R02103, EC 1.17.1.4). Catalysed by xanthine dehydrogenase YagR molybdenum-binding subunit: Q1W71_06480; xanthine dehydrogenase YagS FAD-binding subunit: Q1W71_06485; xanthine dehydrogenase YagT iron-sulfur-binding subunit: Q1W71_06490.

Further reactions:
* GMP => Guanosine. GMP + H2O <=> Guanosine + Orthophosphate (R01227, EC 3.1.3.5). Catalysed by 5'-nucleotidase: Q1W71_01640; 5'/3'-nucleotidase: surE.
* Adenine <=> AMP. AMP + Diphosphate <=> Adenine + 5-Phospho-alpha-D-ribose 1-diphosphate (R00190, EC 2.4.2.7). Catalysed by adenine phosphoribosyltransferase: Q1W71_04220.
* Hypoxanthine => IMP. IMP + Diphosphate <=> Hypoxanthine + 5-Phospho-alpha-D-ribose 1-diphosphate (R01132, EC 2.4.2.8). Catalysed by hypoxanthine phosphoribosyltransferase: hpt (Q1W71_14010).
* GMP => IMP. IMP + Ammonia + NADP+ <=> GMP + NADPH + H+ (R01134, EC 1.7.1.7). Catalysed by GMP reductase: Q1W71_01970.
* dGTP => Deoxyguanosine. dGTP + H2O <=> Deoxyguanosine + Triphosphate (R01856, EC 3.1.5.1). Catalysed by dGTPase: Q1W71_19890.
* dGMP => Deoxyguanosine. dGMP + H2O <=> Deoxyguanosine + Orthophosphate (R01968, EC 3.1.3.5). Catalysed by 5'-nucleotidase: Q1W71_01640; 5'/3'-nucleotidase: surE.
* Guanine => GMP. GMP + Diphosphate <=> Guanine + 5-Phospho-alpha-D-ribose 1-diphosphate (R01229, EC 2.4.2.8). Catalysed by hypoxanthine phosphoribosyltransferase: hpt.
* dGMP <=> dGDP. ATP + dGMP <=> ADP + dGDP (R02090, EC 2.7.4.8). Catalysed by guanylate kinase: gmk.
* Uracil => UMP. UMP + Diphosphate <=> Uracil + 5-Phospho-alpha-D-ribose 1-diphosphate (R00966, EC 2.4.2.9). Catalysed by uracil phosphoribosyltransferase: upp (Q1W71_17445); pyrimidine operon attenuation protein / uracil phosphoribosyltransferase: pyrR (Q1W71_08715), Q1W71_11720.
* UMP => Uridine. UMP + H2O <=> Uridine + Orthophosphate (R00963, EC 3.1.3.5). Catalysed by 5'-nucleotidase: Q1W71_01640; 5'/3'-nucleotidase: surE.
* Uridine => UMP. ATP + Uridine <=> ADP + UMP (R00964, EC 2.7.1.48). Catalysed by uridine kinase: udk (Q1W71_11495).
* Uridine => UMP. GTP + Uridine <=> GDP + UMP (R00968, EC 2.7.1.48). Catalysed by uridine kinase: udk.
* Uridine <=> Uracil. Uridine + Orthophosphate <=> Uracil + alpha-D-Ribose 1-phosphate (R01876, EC 2.4.2.3). Catalysed by uridine phosphorylase: Q1W71_04795.
* CMP => Cytidine. CMP + H2O <=> Cytidine + Orthophosphate (R00511, EC 3.1.3.5). Catalysed by 5'-nucleotidase: Q1W71_01640; 5'/3'-nucleotidase: surE.
* Cytidine => CMP. ATP + Cytidine <=> ADP + CMP (R00513, EC 2.7.1.48). Catalysed by uridine kinase: udk.
* CMP <=> CDP. ATP + CMP <=> ADP + CDP (R00512, EC 2.7.4.25). Catalysed by CMP/dCMP kinase: cmk (Q1W71_06200).
* Cytidine => CMP. GTP + Cytidine <=> GDP + CMP (R00517, EC 2.7.1.48). Catalysed by uridine kinase: udk.
* Cytidine => Uridine. Cytidine + H2O <=> Uridine + Ammonia (R01878, EC 3.5.4.5). Catalysed by cytidine deaminase: cdd (Q1W71_20035).
* dCMP => dUMP. dCMP + H2O <=> dUMP + Ammonia (R01663, EC 3.5.4.12). Catalysed by dCMP deaminase: Q1W71_14990.
* dUMP => Deoxyuridine. dUMP + H2O <=> Deoxyuridine + Orthophosphate (R02102, EC 3.1.3.5). Catalysed by 5'-nucleotidase: Q1W71_01640; 5'/3'-nucleotidase: surE.
* Deoxyuridine => dUMP. ATP + Deoxyuridine <=> ADP + dUMP (R02099, EC 2.7.1.21). Catalysed by thymidine kinase: Q1W71_15310.
* dCMP => Deoxycytidine. dCMP + H2O <=> Deoxycytidine + Orthophosphate (R01664, EC 3.1.3.5). Catalysed by 5'-nucleotidase: Q1W71_01640; 5'/3'-nucleotidase: surE.
* Deoxycytidine => dCMP. ATP + Deoxycytidine <=> ADP + dCMP (R01666, EC 2.7.1.74). Catalysed by deoxyadenosine/deoxycytidine kinase: Q1W71_19675.
* dCMP <=> dCDP. ATP + dCMP <=> ADP + dCDP (R01665, EC 2.7.4.25). Catalysed by CMP/dCMP kinase: cmk.
* Deoxycytidine => Deoxyuridine. Deoxycytidine + H2O <=> Deoxyuridine + Ammonia (R02485, EC 3.5.4.5). Catalysed by cytidine deaminase: cdd.
* dCTP => dUTP. dCTP + H2O <=> dUTP + Ammonia (R02325, EC 3.5.4.13). Catalysed by dCTP deaminase: dcd (Q1W71_03985), dcd (Q1W71_23185).
* dTMP => Thymidine. dTMP + H2O <=> Thymidine + Orthophosphate (R01569, EC 3.1.3.5). Catalysed by 5'-nucleotidase: Q1W71_01640; 5'/3'-nucleotidase: surE.
* Thymidine => dTMP. ATP + Thymidine <=> ADP + dTMP (R01567, EC 2.7.1.21). Catalysed by thymidine kinase: Q1W71_15310.
* dTTP => dTMP. dTTP + H2O <=> dTMP + Diphosphate (R11323, EC 3.6.1.-). Catalysed by nucleoside triphosphate pyrophosphatase: Q1W71_05235.
* Xanthine => Xanthosine 5'-phosphate. Xanthosine 5'-phosphate + Diphosphate <=> Xanthine + 5-Phospho-alpha-D-ribose 1-diphosphate (R02142, EC 2.4.2.8). Catalysed by hypoxanthine phosphoribosyltransferase: hpt.
* Xanthosine 5'-phosphate => Xanthosine. Xanthosine 5'-phosphate + H2O <=> Xanthosine + Orthophosphate (R02719, EC 3.1.3.5). Catalysed by 5'-nucleotidase: Q1W71_01640; 5'/3'-nucleotidase: surE.
* UTP => UMP. UTP + H2O <=> UMP + Diphosphate (R00662, EC 3.6.1.-). Catalysed by nucleoside triphosphate pyrophosphatase: Q1W71_05235.
* CTP => CMP. CTP + H2O <=> CMP + Diphosphate (R00515, EC 3.6.1.-). Catalysed by nucleoside triphosphate pyrophosphatase: Q1W71_05235.
* XTP => Xanthosine 5'-phosphate. XTP + H2O <=> Xanthosine 5'-phosphate + Diphosphate (R02720, EC 3.6.1.66). Catalysed by XTP/dITP diphosphohydrolase: Q1W71_00075.
* dIDP <=> dITP. ATP + dIDP <=> ADP + dITP (R03530, EC 2.7.4.6). Catalysed by nucleoside-diphosphate kinase: Q1W71_10975.
* dITP => 2'-Deoxyinosine 5'-phosphate. dITP + H2O <=> 2'-Deoxyinosine 5'-phosphate + Diphosphate (R03531, EC 3.6.1.66). Catalysed by XTP/dITP diphosphohydrolase: Q1W71_00075.
* 2'-Deoxyinosine 5'-phosphate => Deoxyinosine. 2'-Deoxyinosine 5'-phosphate + H2O <=> Deoxyinosine + Orthophosphate (R12958, EC 3.1.3.5). Catalysed by 5'-nucleotidase: Q1W71_01640; 5'/3'-nucleotidase: surE.
* IDP <=> ITP. ATP + IDP <=> ADP + ITP (R00722, EC 2.7.4.6). Catalysed by nucleoside-diphosphate kinase: Q1W71_10975.
* dAMP <=> dADP. ATP + dAMP <=> ADP + dADP (R01547, EC 2.7.4.3). Catalysed by adenylate kinase: Q1W71_14000.
* dAMP => Deoxyadenosine. dAMP + H2O <=> Deoxyadenosine + Orthophosphate (R02088, EC 3.1.3.5). Catalysed by 5'-nucleotidase: Q1W71_01640; 5'/3'-nucleotidase: surE.
* Deoxyadenosine => dAMP. ATP + Deoxyadenosine <=> ADP + dAMP (R02089, EC 2.7.1.76). Catalysed by deoxyadenosine/deoxycytidine kinase: Q1W71_19675.
* Deoxyadenosine => Deoxyinosine. Deoxyadenosine + H2O <=> Deoxyinosine + Ammonia (R02556, EC 3.5.4.4). Catalysed by adenosine deaminase: Q1W71_01525.

Modules complete in this genome:
* Adenine ribonucleotide biosynthesis, IMP => ADP,ATP (M00049)
* Guanine ribonucleotide biosynthesis, IMP => GDP,GTP (M00050)
* Pyrimidine ribonucleotide biosynthesis, UMP => UDP/UTP,CDP/CTP (M00052)
* Deoxyribonucleotide biosynthesis, ADP/GDP/CDP/UDP => dATP/dGTP/dCTP/dUTP (M00053)
